One subsystem of Path2Models BMID000000142556, a genome-scale metabolic model of Sulfolobus islandicus LAL14/1: 5 reactions and 4 genes.
The model assigns no subsystems; reactions are grouped by the KEGG pathway of their KEGG reaction, so a group may be only a fragment of its pathway. Arrows are two-way because the pipeline did not curate directions.

1. 4-aminobutanal:NAD+ 1-oxidoreductase, EC 1.2.1.-, 1.2.1.19, 1.2.1.3
   H2O + 4-ammoniobutanal + NAD(+) ⇌ 2 H(+) + NADH(2-) + 4-aminobutanoate  (intracellular)
   Genes: aldhT

2. 3-aminopropanal:NAD+ oxidoreductase, EC 1.2.1.-, 1.2.1.19, 1.2.1.3, 1.2.1.5, 1.2.1.8
   H2O + 3-ammoniopropanal + NAD(+) ⇌ 2 H(+) + NADH(2-) + beta-alanine zwitterion  (intracellular)
   Genes: aldhT

3. beta-alanine:2-oxoglutarate aminotransferase, EC 2.6.1.19, 2.6.1.55
   3-oxopropanoate + L-glutamate ⇌ beta-alanine zwitterion + 2-oxoglutarate  (intracellular)
   Genes: SIL_RS03240 or SIL_RS10095

4. L-Alanine:3-oxopropanoate aminotransferase, EC 2.6.1.18
   3-oxopropanoate + L-alanine zwitterion ⇌ beta-alanine zwitterion + pyruvate  (intracellular)
   Genes: SIL_RS03240 or SIL_RS10095

5. S-adenosylmethioninamine:spermidine 3-aminopropyltransferase, EC 2.5.1.16, 2.5.1.22
   H(+) + 5'-S-methyl-5'-thioadenosine + spermine(4+) ⇌ spermidine(3+) + S-adenosylmethioninaminium  (intracellular)
   Genes: SIL_RS06225

Genes: aldhT, SIL_RS06225, SIL_RS03240, SIL_RS10095

Subsystem: beta-Alanine metabolism